One subsystem of model_acido_gf2 (baliga-lab/3H11_R12_SynCom), a genome-scale metabolic model of an organism or community that the file does not name: 4 reactions and 6 genes.
The model file names no subsystems; reactions are grouped by the subsystem or pathway that their identifiers have in BiGG, VMH, KEGG or MetaCyc, so a group may be only a fragment of its pathway.

1. thiosulfate:cyanide sulfurtranserase, EC 2.8.1.1
   HCN + H2S2O3 <=> H+ + Sulfite + Thiocyanate  (cytosol)
   Genes: GW101-3H11_contig_1_2738 or GW101-3H11_contig_1_1557

2. Sulfite:oxygen oxidoreductase, EC 1.8.3.1
   H2O + O2 + Sulfite => H2O2 + Sulfate + H+  (cytosol)
   Genes: GW101-3H11_contig_1_4470

3. hydrogen-sulfide:NADP+ oxidoreductase, EC 1.8.1.2, 1.8.2.2
   3 NADPH + 3 H+ + Sulfite => 3 H2O + 3 NADP + H2S  (cytosol)
   Genes: GW101-3H11_contig_1_2964

4. adenosine 3',5'-bisphosphate,sulfite:oxidized-thioredoxin oxidoreductase (3'-phosphoadenosine-5'-phosphosulfate -forming), EC 1.8.4.8
   3-phosphoadenylylsulfate + trdrd => Adenosine 3-5-bisphosphate + H+ + Sulfite + trdox  (cytosol)
   Genes: GW101-3H11_contig_1_3077 or GW101-3H11_contig_1_2966

Genes: GW101-3H11_contig_1_4470, GW101-3H11_contig_1_2738, GW101-3H11_contig_1_1557, GW101-3H11_contig_1_3077, GW101-3H11_contig_1_2966, GW101-3H11_contig_1_2964

Subsystem: Sulfur metabolism